1A01 (sirno/niche_expansion_data): Methionine Metabolism
Organism: an organism or community that the file does not name
19 reactions and 19 genes.
The model file names no subsystems; reactions are grouped by the subsystem or pathway that their identifiers have in BiGG, VMH, KEGG or MetaCyc, so a group may be only a fragment of its pathway.

1. Homoserine O trans acetylase (HSERTA), EC 2.3.1.31
   Acetyl-CoA + L-Homoserine ⇌ CoA + O Acetyl L homoserine  (cytosol)

2. O acetylhomoserine  thiol  lyase (AHSERL2), EC 2.5.1.49
   Hydrogen sulfide + O Acetyl L homoserine → Acetate + H+ + L-Homocysteine  (cytosol)
   Genes: SEED_fig_666_1450_peg_1569

3. Homocysteine S-methyltransferase (HCYSMT), EC 2.1.1.10
   S-Adenosyl-L-methionine + L-Homocysteine → S-Adenosyl-L-homocysteine + H+ + L-Methionine  (cytosol)
   Genes: SEED_fig_666_1450_peg_3947

4. S-adenosylhomocysteine nucleosidase (AHCYSNS), EC 3.2.2.9
   S-Adenosyl-L-homocysteine + H2O → Adenine + S-Ribosyl-L-homocysteine  (cytosol)
   Genes: SEED_fig_666_1450_peg_1497 or SEED_fig_666_1450_peg_2904

5. S-ribosylhomocysteine cleavage enzyme (RHCCE), EC 4.4.1.21
   S-Ribosyl-L-homocysteine → 4,5-dihydroxy-2,3-pentanedione + L-Homocysteine  (cytosol)
   Genes: SEED_fig_666_1450_peg_2059

6. 4,5-dihydroxy-2,3-pentanedione cyclization (spontaneous) (DHPTDCs2)
   4,5-dihydroxy-2,3-pentanedione → (2R,4S)-2-methyl-2,4-dihydroxydihydrofuran-3-one  (cytosol)
   Genes: none (spontaneous)

7. (2R,4S)-2-methyl-2,3,3,4-tetrahydroxytetrahydrofuran synthesis (spontaneous) (MTHTHFSs)
   H2O + (2R,4S)-2-methyl-2,4-dihydroxydihydrofuran-3-one → (2R,4S)-2-methyl-2,3,3,4-tetrahydroxytetrahydrofuran  (cytosol)
   Genes: none (spontaneous)

8. Methionine synthase (METS), EC 2.1.1.13
   5-Methyltetrahydrofolate + L-Homocysteine → H+ + L-Methionine + 5,6,7,8-Tetrahydrofolate  (cytosol)
   Genes: SEED_fig_666_1450_peg_2722

9. Methionine adenosyltransferase (METAT), EC 2.5.1.6
   ATP + H2O + L-Methionine → S-Adenosyl-L-methionine + Phosphate + Diphosphate  (cytosol)
   Genes: SEED_fig_666_1450_peg_1990

10. Cytosine 5 methyltransferase (CYTOM), EC 2.1.1.37
   S-Adenosyl-L-methionine + Cytosine ⇌ S-Adenosyl-L-homocysteine + H+ + 5-Methylcytosine  (cytosol)

11. Methionine g lyase (METGL), EC 4.4.1.11
   H2O + L-Methionine → 2-Oxobutanoate + Ammonium + Methanethiol  (cytosol)
   Genes: SEED_fig_666_1450_peg_367

12. Methionine oxidation (spontaneous) (METOX1s)
   Hydrogen peroxide + L-Methionine → H2O + L-Methionine Sulfoxide  (cytosol)
   Genes: none (spontaneous)

13. L-methionine-S-oxide reductase (METSOXR1), EC 1.8.4.14
   L-Methionine Sulfoxide + Reduced thioredoxin → H2O + L-Methionine + Oxidized thioredoxin  (cytosol)
   Genes: SEED_fig_666_1450_peg_1822 or SEED_fig_666_1450_peg_1882 or SEED_fig_666_1450_peg_2892 or SEED_fig_666_1450_peg_4796 or (SEED_fig_666_1450_peg_1822 and SEED_fig_666_1450_peg_191) or (SEED_fig_666_1450_peg_1882 and SEED_fig_666_1450_peg_191)

14. Methionine oxidation 2 (spontaneous) (METOX2s)
   Hydrogen peroxide + L-Methionine → H2O + L-methionine-R-sulfoxide  (cytosol)
   Genes: none (spontaneous)

15. L-methionine-R-sulfoxide reductase (METSOXR2), EC 1.8.4.14
   L-methionine-R-sulfoxide + Reduced thioredoxin → H2O + L-Methionine + Oxidized thioredoxin  (cytosol)
   Genes: SEED_fig_666_1450_peg_1822 or SEED_fig_666_1450_peg_1882 or SEED_fig_666_1450_peg_4796 or (SEED_fig_666_1450_peg_1822 and SEED_fig_666_1450_peg_2461) or (SEED_fig_666_1450_peg_1882 and SEED_fig_666_1450_peg_2461)

16. METS (METS_1), EC 2.1.1.13
   5-Methyltetrahydrofolate + L-Homocysteine → L-Methionine + 5,6,7,8-Tetrahydrofolate  (cytosol)
   Genes: SEED_fig_666_1450_peg_2722

17. Homoserine O-succinyltransferase (HSST), EC 2.3.1.46
   L-Homoserine + Succinyl-CoA → CoA + O-Succinyl-L-homoserine  (cytosol)
   Genes: SEED_fig_666_1450_peg_486

18. O-succinylhomoserine lyase (L-cysteine) (SHSL1), EC 2.5.1.48
   L-Cysteine + O-Succinyl-L-homoserine → L-Cystathionine + H+ + Succinate  (cytosol)
   Genes: SEED_fig_666_1450_peg_80

19. Cystathionine b-lyase (CYSTL), EC 4.4.1.8
   L-Cystathionine + H2O → L-Homocysteine + Ammonium + Pyruvate  (cytosol)
   Genes: SEED_fig_666_1450_peg_3718 or SEED_fig_666_1450_peg_4493 or SEED_fig_666_1450_peg_653